O-Antigen nucleotide sugar biosynthesis - Cellulomonas sp. C5510
KEGG pathway celc00541
Organism: Cellulomonas sp. C5510 (Prokaryotes > Bacteria > Actinomycetota > Cellulomonas)
Projected from a reference pathway through KEGG orthologs, so not all of it need apply to this organism.
Class: Metabolism > Glycan biosynthesis and metabolism

[dTDP-L-Rha biosynthesis, Glc-1P => dTDP-L-Rha (module M00793, complete in this genome)]
(1) D-Glucose 1-phosphate => dTDP-glucose. dTTP + D-Glucose 1-phosphate <=> Diphosphate + dTDP-glucose (R02328, EC 2.7.7.24). Catalysed by glucose-1-phosphate thymidylyltransferase: rfbA (K5O09_13220).
(2) dTDP-glucose => dTDP-4-oxo-6-deoxy-D-glucose. dTDP-glucose <=> dTDP-4-oxo-6-deoxy-D-glucose + H2O (R06513, EC 4.2.1.46). Catalysed by dTDP-glucose 4,6-dehydratase: rfbB (K5O09_13370).
(3) dTDP-4-oxo-6-deoxy-D-glucose <=> dTDP-4-dehydro-beta-L-rhamnose (R06514, EC 5.1.3.13). Catalysed by dTDP-4-dehydrorhamnose 3,5-epimerase: rfbC (K5O09_03890), K5O09_13260.
(4) dTDP-4-dehydro-beta-L-rhamnose => dTDP-L-rhamnose. dTDP-L-rhamnose + NADP+ <=> dTDP-4-dehydro-beta-L-rhamnose + NADPH + H+ (R02777, EC 1.1.1.133). Catalysed by dTDP-4-dehydrorhamnose reductase: rfbD (K5O09_13255).

[Further reactions]
UDP-glucose => UDP-glucuronate. UDP-glucose + H2O + 2 NAD+ <=> UDP-glucuronate + 2 NADH + 2 H+ (R00286, EC 1.1.1.22). Catalysed by UDPglucose 6-dehydrogenase: K5O09_02930, K5O09_16260, K5O09_17010.
Sedoheptulose 7-phosphate <=> D-glycero-beta-D-manno-Heptose 7-phosphate (R05645, EC 5.3.1.28). Catalysed by D-sedoheptulose 7-phosphate isomerase: K5O09_17345.
D-Glucose 1-phosphate <=> CDP-glucose. CTP + D-Glucose 1-phosphate <=> Diphosphate + CDP-glucose (R00956, EC 2.7.7.33). Catalysed by glucose-1-phosphate cytidylyltransferase: K5O09_03900.
Sedoheptulose 7-phosphate <=> D-glycero-alpha-D-manno-Heptose 7-phosphate (R09769, EC 5.3.1.28). Catalysed by D-sedoheptulose 7-phosphate isomerase: K5O09_17345.
GDP-mannose => GDP-4-dehydro-6-deoxy-D-mannose. GDP-mannose <=> GDP-4-dehydro-6-deoxy-D-mannose + H2O (R00888, EC 4.2.1.47). Catalysed by GDPmannose 4,6-dehydratase: K5O09_13325, K5O09_13330.
D-Mannose 1-phosphate <=> GDP-mannose. GTP + D-Mannose 1-phosphate <=> Diphosphate + GDP-mannose (R00885, EC 2.7.7.13). Catalysed by mannose-1-phosphate guanylyltransferase: K5O09_04440.
D-Glucose 1-phosphate <=> UDP-glucose. UTP + D-Glucose 1-phosphate <=> Diphosphate + UDP-glucose (R00289, EC 2.7.7.9). Catalysed by UTP--glucose-1-phosphate uridylyltransferase: K5O09_18020.
N-Acetyl-alpha-D-glucosamine 1-phosphate => UDP-N-acetyl-alpha-D-glucosamine. UTP + N-Acetyl-alpha-D-glucosamine 1-phosphate <=> Diphosphate + UDP-N-acetyl-alpha-D-glucosamine (R00416, EC 2.7.7.23). Catalysed by bifunctional UDP-N-acetylglucosamine pyrophosphorylase / glucosamine-1-phosphate N-acetyltransferase: glmU (K5O09_03790).

[Modules complete in this genome]
dTDP-L-Rha biosynthesis, Glc-1P => dTDP-L-Rha (M00793)
